Organism: Bos taurus
Category: Metabolic

Summary:
A triglyceride (TG, triacylglycerol, TAG, or triacylglyceride) is an ester derived from glycerol and three fatty acids. Triglycerides are the main constituents of body fat in humans and other animals, as well as vegetable fat. They are also present in the blood to enable the bidirectional transference of adipose fat and blood glucose from the liver, and are a major component of human skin oils (Wikipedia). De novo biosynthesis of triglycerides is also known as the phosphatidic acid pathway, and it is mainly associated with the liver and adipose tissue. All membrane-localized enzymes are coloured dark green in the image. First, dihydroxyacetone phosphate (or glycerone phosphate) from glycolysis is used by the cytosolic enzyme glycerol-3-phosphate dehydrogenase [NAD(+)] to synthesize sn-glycerol 3-phosphate. Second, the mitochondrial outer membrane enzyme glycerol-3-phosphate acyltransferase esterifies an acyl-group to the sn-1 position of sn-glycerol 3-phosphate to form 1-acyl-sn-glycerol 3-phosphate (lysophosphatidic acid or LPA). The next three steps are localized to the endoplasmic reticulum membrane. The enzyme 1-acyl-sn-glycerol-3-phosphate acyltransferase converts LPA into phosphatidic acid (1,2-diacyl-sn-glycerol 3-phosphate) by esterifying an acyl-group to the sn-2 position of the glycerol backbone. Next, magnesium-dependent phosphatidate phosphatase catalyzes the conversion of phosphatidic acid into diacylglycerol. Last, the enzyme diacylglycerol O-acyltransferase synthesizes triacylglycerol from diacylglycerol and a fatty acyl-CoA.

Steps:
1. NADH + Dihydroxyacetone phosphate + Hydrogen Ion => NAD + Glycerol 3-phosphate; enzyme: Glycerol-3-phosphate dehydrogenase [NAD(+)], cytoplasmic (GPD1)
2. Dihomo-gamma-Linolenoyl-CoA + Glycerol 3-phosphate => Coenzyme A + LPA(20:3(8Z,11Z,14Z)/0:0); enzyme: Dihydroxyacetone phosphate acyltransferase (GNPAT)
3. Transport: LPA(20:3(8Z,11Z,14Z)/0:0) [Mitochondrial Outer Membrane] => LPA(20:3(8Z,11Z,14Z)/0:0) [Endoplasmic Reticulum Membrane]
4. Docosahexaenoyl-CoA + LPA(20:3(8Z,11Z,14Z)/0:0) => Coenzyme A + PA(20:3(8Z,11Z,14Z)/22:6(4Z,7Z,10Z,13Z,16Z,19Z)); enzyme: 1-acyl-sn-glycerol-3-phosphate acyltransferase alpha (AGPAT1)
5. Water + PA(20:3(8Z,11Z,14Z)/22:6(4Z,7Z,10Z,13Z,16Z,19Z)) => DG(20:3(8Z,11Z,14Z)/22:6(4Z,7Z,10Z,13Z,16Z,19Z)/0:0) + Phosphate; enzyme: Lipin 1 (LPIN1)
6. Tetracosanoyl-CoA + DG(20:3(8Z,11Z,14Z)/22:6(4Z,7Z,10Z,13Z,16Z,19Z)/0:0) => Coenzyme A + TG(20:3(8Z,11Z,14Z)/22:6(4Z,7Z,10Z,13Z,16Z,19Z)/24:0); enzyme: Diacylglycerol O-acyltransferase 1 (DGAT1)

Linked pathways:
Glycolysis via Dihydroxyacetone phosphate

Proteins:
Glycerol-3-phosphate dehydrogenase [NAD(+)], cytoplasmic (GPD1, Q5EA88); Dihydroxyacetone phosphate acyltransferase (GNPAT, A4IF87); Lipin 1 (LPIN1, E1BPE8); Diacylglycerol O-acyltransferase 1 (DGAT1, Q8MK44); 1-acyl-sn-glycerol-3-phosphate acyltransferase alpha (AGPAT1, Q95JH2)

Metabolites:
Coenzyme A; DG(20:3(8Z,11Z,14Z)/22:6(4Z,7Z,10Z,13Z,16Z,19Z)/0:0); Dihomo-gamma-Linolenoyl-CoA; Dihydroxyacetone phosphate; Docosahexaenoyl-CoA; Glycerol 3-phosphate; Hydrogen Ion; LPA(20:3(8Z,11Z,14Z)/0:0); NAD; NADH; PA(20:3(8Z,11Z,14Z)/22:6(4Z,7Z,10Z,13Z,16Z,19Z)); Phosphate; TG(20:3(8Z,11Z,14Z)/22:6(4Z,7Z,10Z,13Z,16Z,19Z)/24:0); Tetracosanoyl-CoA; Water

Pathway: De Novo Triacylglycerol Biosynthesis TG(20:3(8Z,11Z,14Z)/22:6(4Z,7Z,10Z,13Z,16Z,19Z)/24:0) (SMP0076782, PW077798)